Exopolysaccharide biosynthesis - Helicobacter pylori oki898
KEGG pathway hpyj00543
Organism: Helicobacter pylori oki898 (Prokaryotes > Bacteria > Campylobacterota > Helicobacter)
The steps and any description are KEGG's general ones. This genome's genes are matched to them by orthology.
Only part of this genome's gene assignments is listed here.
Class: Metabolism > Glycan biosynthesis and metabolism

Genes
* HPOKI898_06410: serine acetyltransferase [K00640; EC 2.3.1.30]
